One subsystem of reconC (gabrielatof/MCF7-Fn-MetabolicModel), a genome-scale metabolic model of Homo sapiens: 73 reactions and 18 genes.

reaction | equation | compartment | EC | gene rule | PMID
Biosynthesis of steroids Enzyme catalyzed | 4alpha-methylzymosterol + S-adenosyl-L-homocysteine + H+ ⇌ zymosterol + S-adenosyl-L-methionine | endoplasmic reticulum | - | - | 11108725
10-Formyltetrahydrofolate mitochondrial transport via diffusion | 10-formyltetrahydrofolate(2-) [cytoplasm] ⇌ 10-formyltetrahydrofolate(2-) [mitochondrion] | several | - | - | 11375437
3-amino-isobutyrate transport, mitochondrial | (S)-3-aminoisobutyric acid [mitochondrion] → (S)-3-aminoisobutyric acid [cytoplasm] | several | - | - | -
3-methyl-2-oxobutanoate mitochondrial transport via proton symport | H+ [cytoplasm] + 3-methyl-2-oxobutanoate [cytoplasm] → H+ [mitochondrion] + 3-methyl-2-oxobutanoate [mitochondrion] | several | - | - | 8428987
4-methyl-2-oxopentanoate mitochondrial transport  via proton symport | H+ [cytoplasm] + 4-methyl-2-oxopentanoate [cytoplasm] → H+ [mitochondrion] + 4-methyl-2-oxopentanoate [mitochondrion] | several | - | - | 8428987
4-methylpentanal transport (mitochondria) | 4-methylpentanal [cytoplasm] ⇌ 4-methylpentanal [mitochondrion] | several | - | - | 8428987
Acetoacetate mitochondrial transport via H+ symport | H+ [cytoplasm] + acetoacetate [cytoplasm] → H+ [mitochondrion] + acetoacetate [mitochondrion] | several | - | SLC16A1 | 28726, 627555
Active transport | pyruvate [mitochondrion] + acetoacetate [cytoplasm] ⇌ pyruvate [cytoplasm] + acetoacetate [mitochondrion] | several | 1.3.1.27 | - | -
pyruvate mitochondrial transport via proton symport | H+ [cytoplasm] + pyruvate [cytoplasm] → H+ [mitochondrion] + pyruvate [mitochondrion] | several | - | SLC16A1 | 14598172, 6987111
acetate mitochondrial transport via proton symport | H+ [cytoplasm] + acetate [cytoplasm] ⇌ H+ [mitochondrion] + acetate [mitochondrion] | several | - | - | 10198029, 15755952
arginine mitochondrial transport via ornithine carrier | H+ [mitochondrion] + L-argininium(1+) [cytoplasm] ⇌ H+ [cytoplasm] + L-argininium(1+) [mitochondrion] | several | - | SLC25A15 or SLC25A2 | 14598172
choline transport via diffusion (cytosol to mitochondria) | choline [cytoplasm] ⇌ choline [mitochondrion] | several | - | - | 10984
cholesterol intracellular transport | cholesterol [endoplasmic reticulum] ⇌ cholesterol [mitochondrion] | several | - | - | 12770731, 12370263
CO2 transport (diffusion), mitochondrial | CO2 [cytoplasm] ⇌ CO2 [mitochondrion] | several | - | - | 3081508
CoA transporter | coenzyme A(4-) [cytoplasm] ⇌ coenzyme A(4-) [mitochondrion] | several | - | SLC25A16 | 14598172
dihydrofolate reversible mitochondrial transport | dihydrofolate(2-) [cytoplasm] ⇌ dihydrofolate(2-) [mitochondrion] | several | - | - | 11375437
dimethylglycine transport via diffusion (cytosol to mitochondria) | N,N-dimethylglycine [cytoplasm] ⇌ N,N-dimethylglycine [mitochondrion] | several | - | - | -
dUTP transport via dADP antiport | dADP(3-) [mitochondrion] + dUTP [cytoplasm] → dADP(3-) [cytoplasm] + dUTP [mitochondrion] | several | - | SLC25A19 | 11226231
formaldehyde transport via diffusion (mitochondrial) | formaldehyde [mitochondrion] ⇌ formaldehyde [cytoplasm] | several | - | - | -
iron (II) transport | H+ [cytoplasm] + iron(2+) [cytoplasm] → H+ [mitochondrion] + iron(2+) [mitochondrion] | several | - | - | 10383398, 12755454
fumarate transport, mitochondrial | phosphate [mitochondrion] + fumarate(2-) [cytoplasm] ⇌ phosphate [cytoplasm] + fumarate(2-) [mitochondrion] | several | - | SLC25A10 | 14598172, 3587497
Mitochondrial Carrier (MC) TCDB:2.A.29.2.2 | fumarate(2-) [cytoplasm] + succinate(2-) [mitochondrion] ⇌ succinate(2-) [cytoplasm] + fumarate(2-) [mitochondrion] | several | - | - | 10585886, 14598172, 17173541, 18406340, 4424886, 4441366, 5099217, 8329439
Mitochondrial Carrier (MC) TCDB:2.A.29.2.2 | fumarate(2-) [cytoplasm] + (S)-malate(2-) [mitochondrion] ⇌ (S)-malate(2-) [cytoplasm] + fumarate(2-) [mitochondrion] | several | - | - | 10585886, 14598172, 17173541, 18406340, 4424886, 4441366, 5099217, 8329439
malate transport, mitochondrial | phosphate [mitochondrion] + (S)-malate(2-) [cytoplasm] ⇌ phosphate [cytoplasm] + (S)-malate(2-) [mitochondrion] | several | - | SLC25A10 | 14598172
succinate transport, mitochondrial | phosphate [mitochondrion] + succinate(2-) [cytoplasm] ⇌ phosphate [cytoplasm] + succinate(2-) [mitochondrion] | several | - | SLC25A10 | 14598172
Mitochondrial Carrier (MC) TCDB:2.A.29.2.2 | 2-oxoglutarate(2-) [cytoplasm] + succinate(2-) [mitochondrion] ⇌ 2-oxoglutarate(2-) [mitochondrion] + succinate(2-) [cytoplasm] | several | - | - | 10585886, 14598172, 17173541, 18406340, 4424886, 4441366, 5099217, 8329439
L-glutamine transport via electroneutral transporter | L-glutamine [cytoplasm] → L-glutamine [mitochondrion] | several | - | - | -
Glycine betaine transport via diffusion (mitochondria to cytosol) | glycine betaine [mitochondrion] ⇌ glycine betaine [cytoplasm] | several | - | - | 8443213
glycine passive transport to mitochondria | glycine [cytoplasm] ⇌ glycine [mitochondrion] | several | - | - | 7388024
hydrogen peroxide mitochondrial transport | hydrogen peroxide [cytoplasm] → hydrogen peroxide [mitochondrion] | several | - | - | 2989289
H2O transport, mitochondrial | H2O [cytoplasm] ⇌ H2O [mitochondrion] | several | - | AQP8 | 15749715
Hydroxymethylglutaryl-CoA reversible mitochondrial transport | (3S)-3-hydroxy-3-methylglutaryl-CoA [cytoplasm] ⇌ (3S)-3-hydroxy-3-methylglutaryl-CoA [mitochondrion] | several | - | - | 14713247
Uncoupling protein | H+ [mitochondrial intermembrane space] → H+ [mitochondrion] | several | - | SLC25A14 or UCP1 or UCP2 or UCP3 or SLC25A27 | 14598172
leucine mitochondrial transport | L-leucine [cytoplasm] ⇌ L-leucine [mitochondrion] | several | - | - | 11004451
O2 transport (diffusion) | dioxygen [cytoplasm] ⇌ dioxygen [mitochondrion] | several | - | - | 2551143
phosphatidylethanolamine scramblase | phosphatidylethanolamine [cytoplasm] ⇌ phosphatidylethanolamine [mitochondrion] | several | - | - | -
Heme transport to cytosol | ferroheme b [mitochondrion] ⇌ ferroheme b [cytoplasm] | several | - | - | -
phosphate transporter, mitochondrial | H+ [cytoplasm] + phosphate [cytoplasm] → H+ [mitochondrion] + phosphate [mitochondrion] | several | - | SLC25A3 | 14598172
pregnenolone intracellular transport | pregnenolone [cytoplasm] ⇌ pregnenolone [mitochondrion] | several | - | - | -
L-proline transport, mitochondrial | L-proline [cytoplasm] ⇌ L-proline [mitochondrion] | several | - | - | -
Facilitated diffusion | L-glutamate(1-) [mitochondrion] + L-proline [cytoplasm] ⇌ L-glutamate(1-) [cytoplasm] + L-proline [mitochondrion] | several | - | - | 11004451, 8898903
Sarcosine transport (mitochondrial) | sarcosine [cytoplasm] → sarcosine [mitochondrion] | several | - | - | -
5,6,7,8-Tetrahydrofolate transport, diffusion, mitochondrial | (6S)-5,6,7,8-tetrahydrofolate(2-) [cytoplasm] ⇌ (6S)-5,6,7,8-tetrahydrofolate(2-) [mitochondrion] | several | - | - | 11375437
Valine reversible mitochondrial transport | L-valine [cytoplasm] ⇌ L-valine [mitochondrion] | several | - | - | 11004451
Mitochondrial Carrier (MC) TCDB:2.A.29.21.1 | GTP(4-) [cytoplasm] + GDP(3-) [mitochondrion] ⇌ GDP(3-) [cytoplasm] + GTP(4-) [mitochondrion] | several | - | SLC25A6 | 11078702
Free diffusion | ammonium [cytoplasm] ⇌ ammonium [mitochondrion] | several | - | - | 3888072
Postulated transport reaction | thymine [cytoplasm] → thymine [mitochondrion] | several | - | - | 12006583, 1260500, 12838422, 14747464, 16595656, 168203, 17187757, 17279066, 3728675, 6778226, 7419607, 7479738, 8438778
Free diffusion | Acetone [mitochondrion] ⇌ Acetone [extracellular space] | several | - | - | 4358819
Free diffusion | hydrogencarbonate [cytoplasm] ⇌ hydrogencarbonate [mitochondrion] | several | - | - | 911815
Facilitated diffusion | dGMP(2-) [mitochondrion] → dGMP(2-) [cytoplasm] | several | - | - | 14770309, 14770310
Facilitated diffusion | folic acid [cytoplasm] → folic acid [mitochondrion] | several | - | - | 14739191, 14977409, 14998787, 16109384, 16171773, 16750224
Facilitated diffusion | 5,6-dihydrothymine [mitochondrion] → 5,6-dihydrothymine [cytoplasm] | several | - | - | 1260500
Facilitated diffusion | (R)-carnitine [cytoplasm] + O-malonylcarnitine [mitochondrion] ⇌ (R)-carnitine [mitochondrion] + O-malonylcarnitine [cytoplasm] | several | - | - | 14598172, 1735445, 18406340, 1988962, 2351134, 2355017, 6361812, 7892212, 8132483
Facilitated diffusion | dTMP(2-) [cytoplasm] ⇌ dTMP(2-) [mitochondrion] | several | - | - | 17124168
Postulated transport reaction | propionyl-CoA(4-) [cytoplasm] ⇌ propionyl-CoA(4-) [mitochondrion] | several | 6.2.1.3 | - | 8584017
transport of dATP into mitochondria | dATP(4-) [cytoplasm] → dATP(4-) [mitochondrion] | several | - | - | 16816105
transport of dCTP into mitochondria | dCTP [cytoplasm] → dCTP [mitochondrion] | several | - | - | 16816105
transport of dGTP into mitochondria | dGTP [cytoplasm] → dGTP [mitochondrion] | several | - | - | 16816105
transport of DHAP into cytosol | glycerone phosphate(2-) [mitochondrion] → glycerone phosphate(2-) [cytoplasm] | several | - | - | -
transport of dTTP into mitochondria | dTTP(4-) [cytoplasm] → dTTP(4-) [mitochondrion] | several | - | - | 16816105
glycerol-3-phopshate transport, cytoplasm | sn-glycerol 3-phosphate(2-) [mitochondrion] ⇌ sn-glycerol 3-phosphate(2-) [cytoplasm] | several | - | - | -
diphopshate transporter, mitochondrial | diphosphate(3-) [cytoplasm] ⇌ diphosphate(3-) [mitochondrion] | several | - | - | -
ADP/ATP transporter, mitochondrial | ADP(3-) [cytoplasm] + ATP(4-) [mitochondrion] → ATP(4-) [cytoplasm] + ADP(3-) [mitochondrion] | several | 2.7.4.6 | SLC25A4 or SLC25A5 or SLC25A6 | 14598172
phosphatidylserine flippase | H2O [cytoplasm] + ATP(4-) [cytoplasm] + phosphatidyl-L-serine(1-) [cytoplasm] → ADP(3-) [cytoplasm] + H+ [cytoplasm] + phosphate [cytoplasm] + phosphatidyl-L-serine(1-) [mitochondrion] | several | - | ATP8A1 or ATP10A | 10856717, 10198212, 11353404
dTDP transport via dUDP antiport | dTDP(3-) [cytoplasm] + dUDP(3-) [mitochondrion] → dTDP(3-) [mitochondrion] + dUDP(3-) [cytoplasm] | several | - | - | 11226231
dGDP transport via dTDP antiport | dGDP(2-) [cytoplasm] + dTDP(3-) [mitochondrion] → dGDP(2-) [mitochondrion] + dTDP(3-) [cytoplasm] | several | - | - | 11226231
dUTP transport via dGDP antiport | dGDP(2-) [mitochondrion] + dUTP [cytoplasm] → dGDP(2-) [cytoplasm] + dUTP [mitochondrion] | several | - | SLC25A19 | 11226231
dGDP transport via dUDP antiport | dGDP(2-) [cytoplasm] + dUDP(3-) [mitochondrion] → dGDP(2-) [mitochondrion] + dUDP(3-) [cytoplasm] | several | - | - | 11226231
dUTP transport via dTDP antiport | dTDP(3-) [mitochondrion] + dUTP [cytoplasm] → dTDP(3-) [cytoplasm] + dUTP [mitochondrion] | several | - | SLC25A19 | 11226231
dCDP transport via dUDP antiport | dCDP(3-) [cytoplasm] + dUDP(3-) [mitochondrion] → dCDP(3-) [mitochondrion] + dUDP(3-) [cytoplasm] | several | - | - | 11226231
dUTP transport via dCDP antiport | dCDP(3-) [mitochondrion] + dUTP [cytoplasm] → dCDP(3-) [cytoplasm] + dUTP [mitochondrion] | several | - | SLC25A19 | 11226231
Transport reaction | H+ [cytoplasm] + L-phenylalanine [cytoplasm] → H+ [mitochondrion] + L-phenylalanine [mitochondrion] | several | - | - | 17603022, 6240978, 7876265
Transport reaction | H+ [cytoplasm] + L-phenylalanine [mitochondrion] → H+ [mitochondrion] + L-phenylalanine [cytoplasm] | several | - | - | 17603022, 6240978, 7876265

Subsystem: Transport, mitochondrial